Methionine and cysteine metabolism in Salmonella enterica subsp enterica serovar Enteritidis str CDC 2010K 1729
Subsystem of AGORA2 Salmonella enterica subsp enterica serovar Enteritidis str CDC 2010K 1729, a genome-scale metabolic model of Salmonella enterica subsp enterica serovar Enteritidis str CDC 2010K 1729, version 2.01. It holds 20 reactions and 22 genes.

1. Methyltransferase, EC 2.1.1.-
   5 Methyltetrahydropteroyltri L glutamate + S-Adenosyl-L-homocysteine + proton ⇌ S-Adenosyl-L-methionine + Tetrahydropteroyltri L glutamate  (cytosol)
   Genes: SEEE1729_RS25055

2. S-adenosylhomocysteine nucleosidase reversible, EC 3.2.2.9
   S-Adenosyl-L-homocysteine + Water ⇌ Adenine + S-Ribosyl-L-homocysteine  (cytosol)
   Genes: SEEE1729_RS26345 and SEEE1729_RS26345

3. S-ribosylhomocysteine cleavage enzyme, EC 4.4.1.21
   S-Ribosyl-L-homocysteine → 4,5-dihydroxy-2,3-pentanedione + L-homocysteine  (cytosol)
   Genes: SEEE1729_RS43750

4. Cystathionine Beta-Synthase, EC 4.2.1.22
   L-homocysteine + L-serine → L-cystathionine + Water  (cytosol)
   Genes: 885383.3.1051_7.peg or 885383.3.671_5.peg

5. cystathionine b-lyase, EC 4.4.1.8
   L-cystathionine + Water → L-homocysteine + Ammonium + Pyruvate  (cytosol)
   Genes: 885383.3.4564_18.peg

6. Methionine Synthase, EC 2.1.1.13
   5-Methyltetrahydrofolate + L-homocysteine → proton + L-methionine + 5,6,7,8-Tetrahydrofolate  (cytosol)
   Genes: 885383.3.3196.peg

7. Methionine Adenosyltransferase, EC 2.5.1.6
   ATP + Water + L-methionine → S-Adenosyl-L-methionine + hydrogenphosphate + Diphosphate  (cytosol)
   Genes: SEEE1729_RS45125

8. L-methionine-S-oxide reductase, reversible, EC 1.8.4.13, 1.8.4.14
   L-Methionine Sulfoxide + Reduced thioredoxin ⇌ Water + L-methionine + Oxidized thioredoxin  (cytosol)
   Genes: SEEE1729_RS40125

9. cysteine synthase (Thiosulfate), EC 2.5.1.47
   O-Acetyl-L-serine + Reduced thioredoxin + thiosulfate(2-) ⇌ Acetate + L-cysteine + proton + Sulfite + Oxidized thioredoxin  (cytosol)
   Genes: SEEE1729_RS27400

10. Cysteine Desulfhydrase, EC 4.4.1.1
   L-cysteine + Water → Hydrogen sulfide + Ammonium + Pyruvate  (cytosol)
   Genes: SEEE1729_RS45475

11. cysteine synthase, EC 2.5.1.47
   O-Acetyl-L-serine + Hydrogen sulfide → Acetate + L-cysteine + proton  (cytosol)
   Genes: 885383.3.1051_7.peg or 885383.3.671_5.peg

12. O-Acetyl-L-homoserine succinate-lyase (adding cysteine), EC 2.5.1.48
   O-Acetyl-L-homoserine + L-cysteine → Acetate + L-cystathionine + proton  (cytosol)
   Genes: 885383.3.1538.peg

13. O-succinylhomoserine lyase reversible, EC 4.2.99.9
   L-cysteine + O-Succinyl-L-homoserine ⇌ L-cystathionine + proton + Succinate  (cytosol)
   Genes: SEEE1729_RS31460

14. O-succinylhomoserine lyase (elimination), reversible, EC 4.2.99.9
   Water + O-Succinyl-L-homoserine ⇌ 2-Oxobutanoate + proton + Ammonium + Succinate  (cytosol)
   Genes: SEEE1729_RS31460

15. 5 methyltetrahydropteroyltriglutamate homocysteine S methyltransferase, EC 2.1.1.14
   5 Methyltetrahydropteroyltri L glutamate + L-homocysteine → L-methionine + Tetrahydropteroyltri L glutamate  (cytosol)
   Genes: 885383.3.185_18.peg

16. homoserine O-succinyltransferase, EC 2.3.1.46
   L-homoserine + Succinyl-CoA → Coenzyme A + O-Succinyl-L-homoserine  (cytosol)
   Genes: 885383.3.3188.peg

17. RE3009C
   Phosphoadenosine phosphosulfate + Reduced thioredoxin → 2 proton + adenosine 3,5-bismonophosphate(4-) + Sulfite + Oxidized thioredoxin  (cytosol)
   Genes: unknown gene and SEEE1729_RS44375

18. Serine acetyltransferase (EC 2.3.1.30)
   Acetyl-CoA + L-serine → O-Acetyl-L-serine + Coenzyme A  (cytosol)
   Genes: 885383.3.3819_1.peg

19. 2-keto-4-methylthiobutyrate transamination, EC 2.6.1.5, 2.6.1.57
   2-keto-4-methylthiobutyrate + L-glutamate → 2-Oxoglutarate + L-methionine  (cytosol)
   Genes: SEEE1729_RS29885

20. L-Serine Ammonia-Lyase Ec:4.3.1.17
   L-serine → Ammonium + Pyruvate  (cytosol)
   Genes: (SEEE1729_RS38690 or SEEE1729_RS45870 or SEEE1729_RS44525 or SEEE1729_RS34030) and (SEEE1729_RS38690 or SEEE1729_RS44525 or SEEE1729_RS45870 or SEEE1729_RS34030)